Exchange/demand reactions in Homo sapiens (part 2 of 2)
Subsystem of blankName (QuantitativeBiology/ai-hackathon-humangem), a genome-scale metabolic model of Homo sapiens. It holds 1658 reactions.

Boundary reactions, extracellular, leaves the system: Alanyl-Asparaginyl-Leucine; Alanyl-Glycyl-Lysine; Alanyl-Histidyl-Alanine; Alanyl-Lysine-Threonine; Arginyl-Alanyl-Alanine; Arginyl-Alanine-Phenylalanine; Arginyl-Alanyl-Threonine; Arginyl-Arginine; Arginyl-Arginyl-Lysine; Arginyl-Arginyl-Metheonine; Arginyl-Cystinyl-Glycine; Arginyl-Cystinyl-Serine; Arginyl-Glutamyl-Glutamate; Arginyl-Glutamyl-Proline; Arginyl-Glycyl-Glycine; Arginyl-Histidyl-Threonine; Arginyl-Leucyl-Phenylalanine; Arginyl-Lysyl-Aspartate; Arginyl-Phenylalanine-Arginine; Arginyl-Prolyl-Methionine; Arginyl-Prolyl-Threonine; Arginyl-Seryl-Serine; Arginyl-Tyrosyl-Valine; Arginyl-Valyl-Cysteine; Arginyl-Valyl-Tryptophan; Asparaginyl-Asparaginyl-Arginine; Asparaginyl-Cysteinyl-Cysteine; Asparaginyl-Methionyl-Proline; Asparaginyl-Phenylalanyl-Aspartate; Asparaginyl-Phenylalanyl-Cysteine; Asparaginyl-Tyrosyl-Glycine; Asparaginyl-Tyrosyl-Phenylalanine; Asparaginyl-Tyrosyl-Threonine; Asparaginyl-Alanyl-Arginine; Aspartyl-Asparaginyl-Glutamate; Aspartyl-Glutamate; Aspartyl-Glutamyl-Proline; Aspartyl-Glutamyl-Tryptophan; Aspartyl-Histidyl-Cysteine; Aspartyl-Histidyl-Proline; Aspartyl-Lysyl-Glutamate; Aspartyl-Lysyl-Histidine; Aspartyl-Methionyl-Aspartate; Aspartyl-Prolyl-Lysine; Aspartyl-Valyl-Asparagine; Cystyl-Asparaginyl-Methionine; Cystyl-Aspartyl-Phenylalanine; Cystyl-Cysteine; Cystyl-Glutaminyl-Methionine; Cystyl-Glutamyl-Histidine; Cystyl-Glutamyl-Tryptophan; Cystyl-Leucyl-Threonine; Cystyl-Seryl-Methionine; Cystyl-Tyrosyl-Asparagine; Glutaminyl-Asparaginyl-Glutamine; Glutaminyl-Histidyl-Histidine; Glutaminyl-Histidyl-Lysine; Glutaminyl-Lysyl-Lysine; Glutaminyl-Lysyl-Tryptophan; Glutaminyl-Prolyl-Glutamate; Glutaminyl-Tryptophanyl-Glutamate; Glutaminyl-Tyrosyl-Leucine; Glutaminyl-Arginyl-Leucine; Glutaminyl-Asparaginyl-Leucine; Glutamyl-Glutamate; Glutamyl-Isoleucyl-Lysine; Glutamyl-Leucine; Glutamyl-Methionine; Glutamyl-Methioninyl-Histidine; Glutamyl-Threonine; Glutamyl-Threonyl-Lysine; Glutamyl-Tryptophanyl-Alanine; Glycyl-Histidyl-Asparagine; Glycyl-Histidyl-Lysine; Glycyl-Lysyl-Cysteine; Glycyl-Lysyl-Phenylalanine; Glycyl-Tyrosyl-Lysine; Glycyl-Valyl-Histidine; Histidyl-Arginyl-Cysteine; Histidyl-Arginyl-Serine; Histidyl-Aspartate; Histidyl-Cystyl-Cysteine; Histidyl-Glutaminyl-Alanine; Histidyl-Glutamate; Histidyl-Glutamyl-Glutamine; Histidyl-Lysyl-Lysine; Histidyl-Histidyl-Lysine; Histidyl-Lysyl-Alanine; Histidyl-Lysyl-Glutamate; Histidyl-Lysyl-Isoleucine; Histidyl-Lysyl-Threonine; Histidyl-Lysyl-Valine; Histidyl-Methionine; Histidyl-Methionyl-Glutamine; Histidyl-Phenylalanyl-Arginine; Histidyl-Prolyl-Lysine; Histidyl-Tryptophanyl-Histidine; Isoleucyl-Arginyl-Isoleucine; Isoleucyl-Asparaginyl-Histidine; Isolecyl-Aspartate; Isolecyl-Glutaminyl-Glutamate; Isolecyl-Glycyl-Arginine; Isolecyl-Prolyl-Lysine; Isolecyl-Seryl-Arginine; Isolecyl-Tryptophanyl-Tyrosine; Leucyl-Alanyl-Arginine; Leucyl-Asparaginyl-Aspartate; Leucyl-Aspartyl-Lysine; Leucyl-Leucyl-Tryptophan; Leucyl-Proline; Leucyl-Prolyl-Arginine; Leucyl-Seryl-Tryptophan; Leucyl-Tryptophan; Leucyl-Tryptophanyl-Arginine; Leucyl-Tyrosyl-Tyrosine; Leucyl-Valine; Lysyl-Arginyl-Leucine; Lysyl-Cysteinyl-Histidine; Lysyl-Glutaminyl-Phenylalanine; Lysyl-Glutamyl-Glutamate; Lysyl-Lysyl-Lysine; Lysyl-Phenylalanyl-Isoleucine; Lysyl-Tryptophanyl-Arginine; Lysyl-Tyrosyl-Isoleucine; Lysyl-Valyl-Phenylalanine; Lysyl-Valyl-Tryptophan; Methionyl-Arginyl-Leucine; Methionyl-Asparaginyl-Tyrosine; Methionyl-Glutaminyl-Tyrosine; Methionyl-Glycyl-Arginine; Methionyl-Histidyl-Lysine; Methionyl-Methionyl-Isoleucine; Methionyl-Phenylalanyl-Arginine; Methionyl-Tryptophanyl-Phenylalanine; Phenylalanyl-Asparaginyl-Methionine; Phenylalanyl-Aspartate; Phenylalanyl-Glutaminyl-Phenylalanine; Phenylalanyl-Leucine; Phenylalanyl-Leucyl-Aspartate; Phenylalanyl-Leucyl-Histidine; Phenylalanyl-Lysyl-Alanine; Phenylalanyl-Lysyl-Proline; Phenylalanyl-Phenylalanine; Phenylalanyl-Phenylalaninyl-Asparagine; Phenylalanyl-Phenylalaninyl-Threonine; Phenylalanyl-Prolyl-Arginine; Phenylalanyl-Seryl-Tryptophan; Phenylalanyl-Threonyl-Lysine; Phenylalanyl-Tryptophanyl-Leucine; Phenylalanyl-Tyrosine.

Boundary reactions, extracellular, leaves the system: Phenylalanyl-Tyrosinyl-Glutamine; Phenylalanyl-Tyrosinyl-Lysine; Prolyl-Arginyl-Aspartate; Prolyl-Arginyl-Cysteine; Prolyl-Asparaginyl-Cysteine; Prolyl-Cysteine; Prolyl-Glutaminyl-Proline; Prolyl-Glutamatsyl-Lysine; Prolyl-Histidine; Prolyl-Histidyl-Tyrosine; Prolyl-Leucyl-Arginine; Prolyl-Lysyl-Proline; Prolyl-Phenylalanine; Prolyl-Prolyl-Arginine; Prolyl-Prolyl-Proline; Prolyl-Tryptophanyl-Lysine; Prolyl-Tryptophanyl-Threonine; Prolyl-Valyl-Glutamine; Seryl-Arginyl-Alanine; Seryl-Arginyl-Tryptophan; Seryl-Cysteinyl-Arginine; Seryl-Glycyl-Glutamate; Seryl-Lysyl-Histidine; Seryl-Phenylalanyl-Lysine; Seryl-Tryptophanyl-Histidine; Threonyl-Arginyl-Tyrosine; Threonyl-Asparaginyl-Tyrosine; Threonyl-Glutaminyl-Glutamate; Threonyl-Glutaminyl-Tyrosine; Threonyl-Histidinyl-Histidine; Threonyl-Isoleucyl-Arginine; Threonyl-Methionyl-Arginine; Threonyl-Phenylalanyl-Arginine; Threonyl-Seryl-Arginine; Threonyl-Threonyl-Arginine; Threonyl-Tyrosyl-Methionine; Tryptophanyl-Alanyl-Proline; Tryptophanyl-Arginyl-Alanine; Tryptophanyl-Aspartyl-Aspartate; Tryptophanyl-Glutaminyl-Glutamine; Tryptophanyl-Glutamyl-Glycine; Tryptophanyl-Glutamyl-Leucine; Tryptophanyl-Glutamyl-Proline; Tryptophanyl-Glutamyl-Tyrosine; Tryptophanyl-Glycyl-Leucine; Tryptophanyl-Glycyl-Phenylalanine; Tryptophanyl-Glycyl-Valine; Tryptophanyl-Histidyl-Methionine; Tryptophanyl-Isoleucyl-Lysine; Tryptophanyl-Isoleucyl-Tryptophan; Tryptophanyl-Leucyl-Valine; Tryptophanyl-Lysine; Tryptophanyl-Methionyl-Arginine; Tryptophanyl-Methionyl-Valine; Tryptophanyl-Phenylalanine; Tryptophanyl-Prolyl-Glycine; Tryptophanyl-Prolyl-Leucine; Tryptophanyl-Prolyl-Valine; Tryptophanyl-Seryl-Tyrosine; Tryptophanyl-Threonyl-Glutamate; Tryptophanyl-Threonyl-Isoleucine; Tryptophanyl-Threonyl-Tyrosine; Tryptophanyl-Tyrosyl-Glutamine; Tryptophanyl-Tyrosyl-Tyrosine; Tryptophanyl-Valyl-Aspartate; Tyrosyl-Alanine; Tyrosyl-Alaninyl-Phenylalanine; Tyrosyl-Arginyl-Glutamate; Tyrosyl-Arginyl-Serine; Tyrosyl-Aspartyl-Arginine; Tyrosyl-Cysteinyl-Glycine; Tyrosyl-Cysteinyl-Threonine; Tyrosyl-Glutamate; Tyrosyl-Leucyl-Arginine; Tyrosyl-Phenylalanyl-Tyrosine; Tyrosyl-Threonine; Tyrosyl-Tryptophanyl-Phenylalanine; Tyrosyl-Tyrosine; Tyrosyl-Valyl-Methionine; Valyl-Arginyl-Glycine; Valyl-Histidyl-Asparagine; Valyl-Leucyl-Phenylalanine; Valyl-Lysyl-Tyrosine; Valyl-Phenylalanyl-Arginine; Valyl-Prolyl-Tryptophan; Valyl-Seryl-Arginine; Valyl-Tryptophanyl-Phenylalanine; Valyl-Tryptophanyl-Valine; Valyl-Valine; Tryptophanyl-Glycyl-Aspartate; SM pool; L-Homocystine; core 4; F1alpha; D-Galactosamine; glcnac-alpha-1,4-core 1; Menaquinone-10; Menaquinone-11; Menaquinone-7; Menaquinone-9; de-Fuc form of PA6 (wo peptide linkage); lipoamide; N-acetylgalactosamine; N-acetylneuraminate; creatine-phosphate; cis-aconitate; azelaic acid; phosphatidate-LD-TAG pool; O-methylhippurate; glycogenin G4G4; 3alpha,7alpha-dihydroxy-5beta-cholestanate; 3alpha,7alpha,12alpha-trihydroxy-5beta-cholestanate; 5beta-cholestane-3alpha,7alpha,26-triol; 7alpha-hydroxycholest-4-en-3-one; 7alpha,12alpha-dihydroxycholest-4-en-3-one; 7-Ketolithocholate; 2-oxobutyrate; Glutarate; D-gluconic acid; fumarate; Glycylleucine; Glycyl-Phenylalanine; Glycylproline; malate; PPi; indoleacetate; NH4+; galactitol; D-glucarate; glucuronate; maltohexaose; putrescine; spermidine; xanthine; 4-hydroxybenzoate; 3,4-dihydroxyphenylacetate; Menaquinone-8; Indole; Methanethiol; phenylpyruvate; tyramine; 2-hydroxyphenylacetate; lanosterol; vanillylmandelate; glyoxalate; 2-methylbutyrylglycine; 3-methylcrotonoylglycine; isovalerylglycine; N-Acetyl-Tyrosine; Succinylacetone.

Boundary reactions, extracellular, leaves the system: Vanil-Lactate; N-Acetylvanilalanine; 2-Hydroxy-3-Methyl-Valerate; 2-Hydroxy-Isovalerate; 2-Methyl-3-Hydroxy-Butyrate; 2-Methyl-3-Hydroxy-Valerate; 3-Hydroxy-3-Methyl-Glutarate; 3-Methyl-Glutaconate; 3-Methyl-Glutarate; Propionyl-Glycine; Mevalonate-Lactone; Tiglyl Glycine; 3-Hydroxy-Glutarate; Glutaconate; 3-Hydroxyisovaleric Acid; 3-Hydroxy-Adipate; 3-Hydroxy-Sebacic Acid; 3-Hydoxy-Suberic Acid; 5-Hydroxyhexanoic Acid; 7-Hydroxy-Octanoate; Ethylmalonic Acid; Hexanoyl-Glycine; Methyl-Succinate; Suberyl-Glycine; 4-Hydroxy-Butyrate; 2-Hydroxy-Isocaproate; 2-Hydroxy-Glutarate; 7Z,10Z-Hexadecadienoic Acid; (Z,Z,Z)-7,10,13-Hexadecatrienoic Acid; Trans-Delta-2-Heptadecanoic Acid; Trans,Cis,Cis-2,11,14-Eicosatrienoic Acid; 5,8,11,14,17-Eicosapentenoic Acid; isobutyrylglycine; N-acetyl-L-cysteine; 4-coumarate; succinate semialdehyde; 15(R)-HEPE; ecgonine-methyl ester; 12-hydroxy-arachidonate; 18-hydroxy-arachidonate; squalene; 5-guanidino-2-oxopentanoate; 4-androstene-3,17-dione; dehydroepiandrosterone; 16alpha-hydroxydehydroepiandrosterone; 5alpha-androstane-3,17-dione; 5alpha-androstane-3alpha,17beta-diol; estrone; 2-hydroxyestrone; 2-hydroxyestradiol-17beta; 2-methoxyestrone; 2-methoxyestradiol-17beta; 21-hydroxyallopregnanolone; 11-deoxycortisol; 11-deoxycorticosterone; pregnenolone; allopregnanolone; 17alpha-hydroxyprogesterone; 17alpha-hydroxypregnenolone; 5alpha-pregnane-3,20-dione; cholesterol-ester-palm; pregnenolone sulfate; 17alpha-hydroxypregnenolone sulfate; 24-hydroxycholesterol; 26-hydroxycholesterol; 25-hydroxycholesterol; desmosterol; cholesterol-sulfate; 3-iodo-L-tyrosine; 3,5-diiodo-L-tyrosine; 13-cis-retinoate; 9-cis-retinoate; 2,5-dihydroxybenzoate; 3,4-dihydroxymandelate; formyl-N-acetyl-5-methoxykynurenamine; peroxynitrite; (18R)-HEPE; 5(S)-HEPE; 5,15-DiHETE; 15-deoxy-prostaglandin J2; 11-dehydro-thromboxane B2; 4-hydroxy-2-nonenal; homocysteine-thiolactone; gamma-glutamyl-cysteine; N8-acetylspermidine; 5-methoxytryptophol; melatonin; 6-hydroxymelatonin; tryptamine; picolinic acid; N-methylsalsolinol; salsolinol; uroporphyrin I; N-methylhistamine; porphobilinogen; 1,3-diaminopropane; methylamine; propane-1,2-diol; S-adenosylmethioninamine; L-xylulose; D-xylulose; malonic-dialdehyde; sphingosine; hexadecenoylcarnitine(9); imidazole-4-acetate; 5-hydroxytryptophol; 5,10-methylene-THF; protoporphyrin; aminoacetone; quinonoid dihydrobiopterin; sphinganine; selenomethionine; N1-acetylspermidine; calcitriol; (2S)-pristanic acid; 12,13-hydroxyoctadec-9(z)-enoate; 9,10-hydroxyoctadec-12(Z)-enoate; fructose-1,6-bisphosphate; cocaine; 5-amino-2-oxopentanoic acid; Very Low Density Lipoprotein; Intermediate Density Lipoprotein; Low Density Lipoprotein; High Density Lipoprotein; apoB100; apoC1; apoC2; apoC3; apoE; Dopamine 4-O-Sulphate; Dopamine-4-O-Glucuronide; Dopamine-3-O-Glucuronide; 4-S-Glutathionyl-5,6-Dihydroxyindoline; 5-S-Cysteinyldopamine; 5-S-glutathionyl-dopamine; 6,7-dihydroxy-1,2,3,4-tetrahydroisoquinoline; 1,2-dehydrosalsolinol; GD3; glucosylceramide pool; GM3; CMP-N-acetylneuraminate; GD2; GD1a; 3,4-Dihydroxyphenylethanol; PI pool; 12(S)-HHT; 5-S-glutathionyl-L-dopa; 5-S-Cysteinylglycine Dopa; 5-S-cysteinyldopa; Galactosyl Glucosyl Ceramide.

Boundary reactions, extracellular, leaves the system: GA1; GM1alpha; GM2alpha; Ganglioside Gm1; GM1b; GD1b; GT1b; NADH; 12-Dehydrocholic acid; 12-Oxodeoxycholic acid; 12oxo-3alpha,7alpha-Dihydroxy-5beta-cholan-24-oic acid; 3-Dehydrochenodeoxychollyc acid; 7oxo-3alpha-hydroxy-5beta-cholan-24-oic acid; 3-Dehydrocholic acid; 3oxo-7alpha,12alpha-Dihydroxy-5beta-cholan-24-oic acid; 3-dehydro-Deoxycholate; 3-dehydro-Lithocholate; 7-Dehydrochenodeoxycholic acid; 7oxo-3alpha-hydroxy-5beta-cholan-24-oic acid; 7-Dehydrocholic acid; 7-Oxodeoxycholic acid; 7oxo-3alpha,12alpha-Dihydroxy-5beta-cholan-24-oic acid; Cholic acid-24glucuronide, CA-24G; Cholic acid 3-sulfate; Chenodeoxycholic acid-24glucuronide, CDCA-24G; Chenodeoxycholic acid-3glucuronide, CDCA-3G; Coprostanol; Deoxycholic acid-24glucuronide, CDA-24G; Deoxycholic acid-3glucuronide, CDA-3G; Deoxycholic acid 3-sulfate; Glycocholic acid 3-sulfate; Glycochenodeoxycholic acid 3-sulfate; Glycodeoxycholic acid 3-sulfate; Glycoursodeoxycholic acid 3-sulfate; Hyocholic acid-24glucuronide, HCA-24G; Hyocholic acid-6glucuronide, HCA-6G; Hyodeoxycholic acid-24glucuronide, HDCA-24G; Hyodeoxycholic acid-6glucuronide, HDCA-6G; Hyocholic acid; gamma-Muricholate; Isochenodeoxycholic acid; 3beta,7alpha-Dihydroxy-5beta-cholanic acid; Isochenodeoxycholic acid; 3beta,7alpha,12alpha-Trihydroxy-5beta-cholanic acid; Lithocholic acid-24glucuronide, CDCA-24G; Lithocholic acid-3glucuronide, CDCA-3G; Lithocholic acid 3-sulfate; Taurocholic acid 3-sulfate; Taurochenodeoxycholic acid 3-sulfate; Taurodeoxycholic acid 3-sulfate; Taurohyocholic acid; N-(3alpha,6alpha,7alpha-Trihydroxy-5beta-cholan-24-oyl)taurine; Tauroursodeoxycholic acid 3-sulfate; Ursocholic acid; 3alpha,7beta,12alpha-Trihydroxy-5beta-cholan-24-oic acid; 3alpha,7beta,12alpha-Trihydroxy-5beta-cholanic acid; 7beta-Hydroxyisocholic acid; 7-Epicholic acid; Ursodeoxycholic acid 3-sulfate; 12-HT or M-VI, 12-hydroxy tacrolimus; 13,31-O-Didesmethyl-tacrolimus; 13-O-desmethyl tacrolimus, 13-DMT or M-I; 1,4-Dihydroxy-midazolam; 13,15-O-didesmethyl tacrolimus; 15,31-O-Didesmethyl-tacrolimus; 15-DMT or M-III, 15-O-desmethyl tacrolimus; 1-hydroxy S-ibuprofen; 1-hydroxy S-ibuprofen-glucuronide; 1'-OH-midazolam-glucuronide; 1'-OH-midazolam; 2-hydroxy-atorvastatin-acid / ortho-hydroxy-atorvastatin acid; 2-hydroxy-atorvastatin-acyl-glucuronide; 2-hydroxy-atorvastatin-lactone / ortho-hydroxy-atorvastatin lactone; 2-hydroxy-atorvastatin-lactone-glucuronide; 2-hydroxy-R-ibuprofen; 2-hydroxy-S-ibuprofen; 2-hydroxy S-ibuprofen-glucuronide; 31-DMT or M-II, 31-O-desmethyl tacrolimus; 3'-alpha,5'beta-dihydroxy-pravastatin / 3'-alpha5'beta6'beta-trihydroxy pravastatin; 3',5'-dihydrodiol-simvastatin-lactone form; 3-hydroxy R-ibuprofen; 3-hydroxy S-ibuprofen; 3-hydroxy S-ibuprofen-glucuronide; 3''-hydroxy-lovastatin acid form; 3'-S-hydroxy-pravastatin; 3'-S-hydroxy-pravastatin-tetranor; 3'-hydroxy-simvastatin-acid form; 3-alpha-iso-pravastatin; 3-hydroxy-acetaminophen; 4-beta-OH-gliclazide; 4-hydroxy-atorvastatin-acid / para-hydroxy-atorvastatin acid; 4-hydroxy-atorvastatin-lactone / para-hydroxy-atorvastatin lactone; 4-OH-midazolam-glucuronide; 4-OH-midazolam; 3-keto-5,6,-dihydroxy-pravastatin; 5,6-epoxy-3-alpha-iso-pravastatin; 5-hydroxy-fluvastatin; 5-hydroxy-fluvastatin-glucuronide; 6-alpha-OH-gliclazide; 6-beta-OH-gliclazide; 6-beta-OH-gliclazide-glucuronide; 6'-beta-carboxy-simvastatin-acid form; 6-epipravastatin; 6'-beta-hydroxy-lovastatin lactone form; 6'-beta-hydroxy-methyl-simvastatin-acid form; 6'-beta-hydroxy simvastatin acid; 6'-exomethylene-lovastatin-acid form; 6'-exomethylene-lovastatin lactone form; 6-hydroxy-fluvastatin; 6-hydroxy-fluvastatin-glucuronide; 7-alpha-OH-gliclazide; 7-beta-OH-gliclazide; 7-beta-OH-gliclazide-glucuronide; 7-hydroxy-3-alpha-iso-pravastatin; acetaminophen/paracetamol; Acetaminophen glucuronide; acetaminophen-glutathione-conjugate; allopurinol; AM19 (cyclosporine); AM1A4N (cyclosporine); AM1Ac (cyclosporine); AM1A (cyclosporine); AM1AL (cyclosporine); AM1c4N9 (cyclosporine); AM1c9 (cyclosporine); AM1c (cyclosporine); AM1c-glucuronide (cyclosporine); AM1 (cyclosporine); AM4N9 (cyclosporine); AM4N (cyclosporine); AM9 (cyclosporine); atorvastatin-acid; atorvastatin-lactone; R-carboxy ibuprofen; S-carboxy ibuprofen; S-carboxy ibuprofen glucuronide; carboxy-gliclazide; cerivastatin; cerivastatin-M1; cerivastatin-M23; cerivastatin-M24; cyclosporine; cyclosporine-sulphate; cysteine-conjugate-acetaminophen; deoxy-fluvastatin-dinor; N-desisopropyl-fluvastatin; dehydro-gliclazide; desacyl dehydro-pravastatin; 31-O-Desmethyl,19-Hydroxy,37, 39-Epoxy-tacrolimus; fluvastatin; des-isopropyl-dihydro-fluvastatin-tetranor; des-isopropyl-dihydro-fluvastatin-tetranor-glucuronide; glucuronide-conjugate of 3-methoxy-acetaminophen; Gliclazide; glucuronide-thiomethyl-acetaminophen conjugate; ibuprofen-R; ibuprofen-S; ibuprofen acyl glucuronide; 3'-hydroxy-iso-delta-4',5'-hydroxy acid form of lovastatin; Losartan-E3174/ losartan-M6; Losartan; Losartan-N1-glucuronide; Losartan-M1; Losartan-M2; Losartan-M4 (glucuronide derivative).

Boundary reactions, extracellular, leaves the system: Losartan-M5; Losartan-N2-glucuronide / Losartan-M7; lovastatin lactone form; Midazolam; Midazolam-glucuronide; acetaminophen-mercapturate-conjugate/N-acetyl-cysteine-acetaminophen; Methyl-hydroxy-gliclazide; N-desmethyl-rosuvastatin; acid metabolite of nifedipine; lactone form of nifedipine; Nitropyridine metabolite of nifedipine; hydroxy metabolite of nifedipine; oxypurinol; oxypurinol-1-riboside; oxypurinol-7-riboside; des-isoproylpropionic-acid-fluvastatin; pitavastatin; pitavastatin-lactone; pitavastatin-M3; pravastatin; pravastatin glucuronide; rosuvastatin; rosuvastatin-5S-lactone; sulphate-conjugate-3-methoxy-acetaminophen; simvastatin lactone form; simvastatin dihydroxy acid form; sulphate-conjugate of thiomethyl-acetaminophen; sulphate-conjugate-acetaminophen; Tacrolimus; taurine conjugate of S-ibuprofen; threo-isomer of fluvastain; trans-lactone-fluvastatin; Torasemide; Torasemide-M1; Torasemide-M3; Torasemide-M5; triol metabolite of pravastatin; thiomethyl-sulphoxide-acetaminophen-glucuronide; thiomethyl-sulphoxide-acetaminophen-sulphate; 1-alpha,25-dihydroxyvitamin D2; 2-arachidonoylglycerol; TAG-chylomicron pool; 1,2-diacylglycerol-chylomicron pool; fatty acid-chylomicron pool; 1-acylglycerol-chylomicron pool; 1,2-diacylglycerol-VLDL pool; fatty acid-VLDL pool; 1-acylglycerol-VLDL pool; fatty acid-uptake pool; (10Z)-heptadecenoic acid; (11Z,14Z)-eicosadienoic acid; (11Z,14Z,17Z)-eicosatrienoic acid; (13Z)-eicosenoic acid; (13Z)-octadecenoic acid; (13Z,16Z)-docosadienoic acid; (7Z)-octadecenoic acid; (7Z)-tetradecenoic acid; 10,13,16,19-docosatetraenoic acid; 10,13,16-docosatriynoic acid; 12,15,18,21-tetracosatetraenoic acid; 13,16,19-docosatrienoic acid; 7-palmitoleic acid; 8,11-eicosadienoic acid; 9-eicosenoic acid; 9-heptadecylenic acid; cis-cetoleic acid; heneicosanoic acid; mead acid; nonadecylic acid; physeteric acid; tricosanoic acid; tridecylic acid; ximenic acid; bile-PC pool; retinyl palmitate; Li+; guanidine; metformin; quinidine; cimetidine; biomass; chenodiol; LacCer pool; Chylomicron Lipoprotein; steroids; xenobiotics; arachidonate derivatives; 1,2-diacylglycerol-LD-PC pool; N-formyl-L-glutamate; alpha-muricholic acid; beta-muricholic acid; dehydrocholic acid; tauro-alpha-muricholic acid; omega-muricholic acid; taurohyocholic acid; glycohyocholic acid; glycohyodeoxycholic acid; glycodehydrocholic acid; hyocholic acid; tauro-omega-muricholic acid; tauro-beta-muricholic acid; murideoxycholic acid; taurodehydrocholic acid; tauro-hyodeoxycholic acid; (2R)-pristanic acid.

Boundary reactions, extracellular, both ways: glucose; linoleate; linolenate; histidine; isoleucine; leucine; lysine; methionine; phenylalanine; threonine; tryptophan; valine; H2O; O2; glutamine; tyrosine; arginine; glycine; serine; Pi; sulfate; Fe2+; Na+; HCO3-; zinc; K+; Ca2+; choline; ethanolamine; Fe3+; biotin; riboflavin; pyridoxine; pantothenate; folate; chloride; alpha-tocopherol; gamma-tocopherol; thiamin; lipoic acid; aquacob(III)alamin; cholesterol; L-carnitine; cortisol; inositol; cystine; nicotinamide; retinoate; palmitate; stearate; oleate; Mg2+; Cu2+.